2702.166 (emmamglass/bacterialvaginosis_interactions): Exchange and demand reactions
Organism: Gardnerella vaginalis
114 reactions.

Boundary reactions, extracellular, both ways: gly-L-asn; Ala-Ala; L-ala-L-leu; Ca2+; Dethiobiotin; UDP-N-acetylglucosamine; fructoselysine; L-alanine-D-glutamate-meso-2,6-diaminoheptanedioate-D-alanine; Cellotetraose; Farnesylfarnesylgeraniol; L-ala-L-his; L-Malate; Selenocysteine; Tetrathionate; L-Prolinylglycine; L-Cystine; Malonyl-CoA; 3-Methyl-2-oxobutanoate; Cl-; Tetradecenoyl-CoA; 5-Methyltetrahydrofolate; Farnesyldiphosphate; TPP; FADH2; K+; Oxaloacetate; Co3+; 3MOP; fe3; Sphinganine 1-phosphate; Citrate; Mg; dAMP; Selenite; Catechol; Supraene; L-ala-L-gln; tetracosanoate; Mn2+; gly-L-met; Na+; methymenaquinol 7; H+; Sulfite; H2O; L-Alanine; L-Arginine; L-Asparagine; L-Aspartate; L-Cysteine; L-Glutamine; L-Glutamate; Glycine; L-Histidine; L-Isoleucine; L-Leucine; L-Lysine; L-Methionine; L-Phenylalanine; L-Proline; L-Serine; L-Threonine; L-Tryptophan; L-Tyrosine; L-Valine; D-Glucose; Co2+; Fe2+; Ubiquinone-8; hexadecanoyl-acp; 4MOP; Putrescine; Succinate; PACT; Niacin; LL-2,6-Diaminopimelate; Citrulline; Prephenate; 4-Hydroxybutanoate; 2-Hydroxybutyrate; 5-10-Methylenetetrahydrofolate; Dephospho-CoA; Quinolinate; Nitrite; Acetyl-ACP; Dihydropteroate; N-Acetyl-D-glucosamine1-phosphate; N-Acetylputrescine; NH3; Phosphopantetheine; Pantoate; FAD; 2-Dehydropantoate; O2; Ubiquinol-8; Sulfate; Selenate; 6-hydroxymethyl dihydropterin; N2.

Boundary reactions, cytosol, leaves the system: Biomass.

Boundary reactions, extracellular, leaves the system: 2-Oxoglutarate; Phosphate; Fumarate; 1,3-Bisphospho-D-glycerate; UDPglucuronate; Uracil; Cysteamine; Formate; UMP; UTP; Dihydroneopterin; UDP-galactose; 6-Phospho-D-gluconate; 2-Phospho-D-glycerate.